Oxidative Phosphorylation in Staphylococcus succinus
Subsystem of KBase model GCF_001902315.1, a genome-scale metabolic model of Staphylococcus succinus. It holds 8 reactions and 12 genes.
The model file names no subsystems; reactions are grouped by the subsystem or pathway that their identifiers have in BiGG, VMH, KEGG or MetaCyc, so a group may be only a fragment of its pathway.

reaction | equation | compartment | EC | gene rule | PMID
hydrogenase (ubiquinone-8: 2 protons) | 2 H+ [cytosol] + H2 [cytosol] + Ubiquinone-8 [cytosol] => 2 H+ [extracellular space] + Ubiquinol-8 [cytosol] | several | 1.18.99.1 | BK815_RS05360 | -
succinate dehyrdogenase | FADH2 + Ubiquinone-8 => FAD + H+ + Ubiquinol-8 | cytosol | - | (BK815_RS05075 and BK815_RS05080) or BK815_RS05085 | -
quinone reductase | NADH + H+ + 2-Demethylmenaquinone 8 => NAD + 2-Demethylmenaquinol 8 | cytosol | 1.6.5.2, 1.6.5.3 | (BK815_RS10755 and BK815_RS06015 and BK815_RS06000) or BK815_RS08580 | -
lactate oxidation | L-Lactate + Ubiquinone-8 => Pyruvate + Ubiquinol-8 | cytosol | 1.1.2.3 | BK815_RS10890 and BK815_RS01555 | -
NADH dehydrogenase (menaquinone-8 & 0 protons) | NADH + H+ + Menaquinone 8 => NAD + Menaquinol 8 | cytosol | 1.6.5.3 | (BK815_RS10755 and BK815_RS06015 and BK815_RS06000) or BK815_RS08580 | -
cytochrome oxidase bd (menaquinol-8: 2 protons) | 0.5 O2 [cytosol] + 2 H+ [cytosol] + Menaquinol 8 [cytosol] => H2O [cytosol] + 2 H+ [extracellular space] + Menaquinone 8 [cytosol] | several | - | BK815_RS05360 or BK815_RS05355 or BK815_RS05085 | -
glycerol-3-phosphate dehydrogenase (menaquinone-8) | Glycerol-3-phosphate + Menaquinone 8 => Glycerone-phosphate + Menaquinol 8 | cytosol | 1.1.99.5 | BK815_RS04295 | -
L-Lactate dehydrogenase (menaquinone) | L-Lactate + Menaquinone 8 => Pyruvate + Menaquinol 8 | cytosol | 1.1.2.3 | BK815_RS10890 and BK815_RS01555 | -

Genes: BK815_RS05360, BK815_RS05075, BK815_RS05080, BK815_RS05085, BK815_RS10755, BK815_RS06015, BK815_RS06000, BK815_RS08580, BK815_RS10890, BK815_RS01555, BK815_RS04295, BK815_RS05355